Cardiolipin Biosynthesis CL(18:1(9Z)/20:0/20:4(8Z,11Z,14Z,17Z)/22:1(13Z)) (SMP0099510, PW100533)

Organism: Drosophila melanogaster
Category: Metabolic

Summary
Cardiolipin (CL) is an important component of the inner mitochondrial membrane where it constitutes about 20% of the total lipid composition. It is essential for the optimal function of numerous enzymes that are involved in mitochondrial energy metabolism (Wikipedia). Cardiolipin biosynthesis occurs mainly in the mitochondria, but there also exists an alternative synthesis route for CDP-diacylglycerol that takes place in the endoplasmic reticulum. This second route may supplement this pathway. All membrane-localized enzymes are coloured dark green in the image. First, dihydroxyacetone phosphate (or glycerone phosphate) from glycolysis is used by the cytosolic enzyme glycerol-3-phosphate dehydrogenase [NAD(+)] to synthesize sn-glycerol 3-phosphate. Second, the mitochondrial outer membrane enzyme glycerol-3-phosphate acyltransferase esterifies an acyl-group to the sn-1 position of sn-glycerol 3-phosphate to form 1-acyl-sn-glycerol 3-phosphate (lysophosphatidic acid or LPA). Third, the enzyme 1-acyl-sn-glycerol-3-phosphate acyltransferase converts LPA into phosphatidic acid (PA or 1,2-diacyl-sn-glycerol 3-phosphate) by esterifying an acyl-group to the sn-2 position of the glycerol backbone. PA is then transferred to the inner mitochondrial membrane to continue cardiolipin synthesis. Fourth, magnesium-dependent phosphatidate cytidylyltransferase catalyzes the conversion of PA into CDP-diacylglycerol. Fifth, CDP-diacylglycerol--glycerol-3-phosphate 3-phosphatidyltransferase synthesizes phosphatidylglycerophosphate (PGP). Sixth, phosphatidylglycerophosphatase and protein-tyrosine phosphatase dephosphorylates PGP to form phosphatidylglycerol (PG). Last, cardiolipin synthase catalyzes the synthesis of cardiolipin by transferring a phosphatidyl group from a second CDP-diacylglycerol to PG. It requires a divalent metal cation cofactor.

Reactions
1. NADH + Dihydroxyacetone phosphate + Hydrogen Ion => NAD + Glycerol 3-phosphate; enzyme: Glycerol-3-phosphate dehydrogenase [NAD(+)], cytoplasmic (Gpdh)
2. Oleoyl-CoA + Glycerol 3-phosphate => Coenzyme A + LPA(18:1(9Z)/0:0); enzyme: BcDNA.GH07066 (mino)
3. Eicosanoyl-CoA + LPA(18:1(9Z)/0:0) => Coenzyme A + PA(18:1(9Z)/20:0); enzyme: 1-acyl-sn-glycerol-3-phosphate acyltransferase (Agpat1)
4. Transport: PA(18:1(9Z)/20:0) [Mitochondrial Outer Membrane] => PA(18:1(9Z)/20:0) [Mitochondrial Inner Membrane]
5. Cytidine triphosphate + PA(18:1(9Z)/20:0) => CDP-DG(18:1(9Z)/20:0) + Pyrophosphate; enzyme: Phosphatidate cytidylyltransferase (CdsA-RA); EC 2.7.7.41
6. CDP-DG(18:1(9Z)/20:0) + Glycerol 3-phosphate => Cytidine monophosphate + PGP(18:1(9Z)/20:0); enzyme: CDP-diacylglycerol--glycerol-3-phosphate 3-phosphatidyltransferase (PL D); EC 2.7.8.5
7. Water + PGP(18:1(9Z)/20:0) => PG(18:1(9Z)/20:0) + Phosphate; enzyme: Phosphatidylglycerophosphatase and protein-tyrosine phosphatase 1 (PTPMT1)
8. PG(18:1(9Z)/20:0) + CDP-DG(20:4(8Z,11Z,14Z,17Z)/22:1(13Z)) => Cytidine monophosphate + CL(18:1(9Z)/20:0/20:4(8Z,11Z,14Z,17Z)/22:1(13Z)); enzyme: Probable cardiolipin synthase (CMP-forming) (CLS)

Linked pathways
Glycolysis via Dihydroxyacetone phosphate

Proteins
Phosphatidate cytidylyltransferase (CdsA-RA, B6IDT4); BcDNA.GH07066 (mino, Q9Y137); 1-acyl-sn-glycerol-3-phosphate acyltransferase (Agpat1, Q9VYJ4); Glycerol-3-phosphate dehydrogenase [NAD(+)], cytoplasmic (Gpdh, Q9VML0); CDP-diacylglycerol--glycerol-3-phosphate 3-phosphatidyltransferase (PL D, Q9VE36); Phosphatidylglycerophosphatase and protein-tyrosine phosphatase 1 (PTPMT1, Q9VCI6); Probable cardiolipin synthase (CMP-forming) (CLS, Q9VBN4)

Metabolites
CDP-DG(18:1(9Z)/20:0); CDP-DG(20:4(8Z,11Z,14Z,17Z)/22:1(13Z)); CL(18:1(9Z)/20:0/20:4(8Z,11Z,14Z,17Z)/22:1(13Z)); Coenzyme A; Cytidine monophosphate; Cytidine triphosphate; Dihydroxyacetone phosphate; Eicosanoyl-CoA; Glycerol 3-phosphate; Hydrogen Ion; LPA(18:1(9Z)/0:0); NAD; NADH; Oleoyl-CoA; PA(18:1(9Z)/20:0); PG(18:1(9Z)/20:0); PGP(18:1(9Z)/20:0); Phosphate; Pyrophosphate; Water